Pentose phosphate pathway in Clostridium sp DL VIII
Subsystem of AGORA2 Clostridium sp DL VIII, a genome-scale metabolic model of Clostridium sp DL VIII, version 2.01. It holds 19 reactions and 40 genes.

1. Deoxyribokinase (DRBK), EC 2.7.1.15
   ATP + 2-deoxy-D-ribose → 2-deoxy-D-ribose 5-phosphate(2-) + ADP + H+  (cytosol)
   Genes: CDLVIII_RS25670
   Rhea 30874; KEGG R02750; MetaNetX MNXR97781

2. 2-Deoxy-D-ribose-5-phosphate acetaldehyde-lyase (DRPAr), EC 4.1.2.4
   2-deoxy-D-ribose 5-phosphate(2-) ⇌ Acetaldehyde + Glyceraldehyde 3-phosphate  (cytosol)
   Genes: CDLVIII_RS23640
   MetaNetX MNXR50871

3. 2-dehydro-3-deoxy-D-gluconate-6-phosphate (EDA_R), EC 4.1.2.14
   2-Dehydro-3-deoxy-D-gluconate 6-phosphate ⇌ Glyceraldehyde 3-phosphate + Pyruvate  (cytosol)
   Genes: (CDLVIII_RS25380 or CDLVIII_RS04360 or CDLVIII_RS17530) and (CDLVIII_RS25380 or CDLVIII_RS04360 or CDLVIII_RS17530)
   MetaNetX MNXR55318

4. Transaldolase (TALA), EC 2.2.1.2
   Glyceraldehyde 3-phosphate + Sedoheptulose 7-phosphate ⇌ D-Erythrose 4-phosphate + D-Fructose 6-phosphate  (cytosol)
   Genes: CDLVIII_RS03150 or CDLVIII_RS04180 or CDLVIII_RS06095
   KEGG R01827; MetaNetX MNXR104715

5. Sedoheptulose 1,7-bisphosphate D-glyceraldehyde-3-phosphate-lyase (FBA3), EC 4.1.2.13
   Sedoheptulose 1,7-bisphosphate ⇌ Dihydroxyacetone phosphate + D-Erythrose 4-phosphate  (cytosol)
   Genes: CDLVIII_RS17115 or CDLVIII_RS22140
   MetaNetX MNXR2186

6. Transketolase (TKT2), EC 2.2.1.1
   D-Erythrose 4-phosphate + D-xylulose 5-phosphate(2-) ⇌ D-Fructose 6-phosphate + Glyceraldehyde 3-phosphate  (cytosol)
   Genes: (CDLVIII_RS04185 or CDLVIII_RS06100) or (CDLVIII_RS12410 or CDLVIII_RS02685 or CDLVIII_RS28400) or (CDLVIII_RS28405 or CDLVIII_RS12405 or CDLVIII_RS02680)
   KEGG R01830; MetaNetX MNXR104869

7. Transketolase (TKT1), EC 2.2.1.1
   alpha-D-Ribose 5-phosphate + D-xylulose 5-phosphate(2-) ⇌ Glyceraldehyde 3-phosphate + Sedoheptulose 7-phosphate  (cytosol)
   Genes: (CDLVIII_RS04185 or CDLVIII_RS06100) or (CDLVIII_RS12410 or CDLVIII_RS28400 or CDLVIII_RS02685) or (CDLVIII_RS28405 or CDLVIII_RS12405 or CDLVIII_RS02680)
   MetaNetX MNXR104868

8. ATPSedoheptulose 7-phosphate 1-phosphotransferase (PFK_3), EC 2.7.1.11
   ATP + Sedoheptulose 7-phosphate → ADP + H+ + Sedoheptulose 1,7-bisphosphate  (cytosol)
   Genes: CDLVIII_RS12400 or CDLVIII_RS28310 or CDLVIII_RS07880
   MetaNetX MNXR4174

9. 2-Deoxy-D-Ribose 1-Phosphate 1, 5-Phosphomutase Ec:5.4.2.7 (r0570)
   2-Deoxy-D-ribose 1-phosphate ⇌ 2-deoxy-D-ribose 5-phosphate(2-)  (cytosol)
   Genes: CDLVIII_RS23630
   MetaNetX MNXR4396

10. Gluconate dehydratase (GLCND), EC 4.2.1.39
   D-gluconate → 2-Dehydro-3-deoxy-D-gluconate + H2O  (cytosol)
   Genes: CDLVIII_RS25360
   MetaNetX MNXR7637

11. Phosphopentomutase (PPM), EC 5.4.2.-, 5.4.2.2, 5.4.2.7
   alpha-D-Ribose 1-phosphate ⇌ alpha-D-Ribose 5-phosphate  (cytosol)
   Genes: CDLVIII_RS23630
   MetaNetX MNXR103115

12. Phosphoribosylpyrophosphate Synthetase (PRPPS), EC 2.7.6.1
   ATP + alpha-D-Ribose 5-phosphate ⇌ AMP + H+ + 5-Phospho-alpha-D-ribose 1-diphosphate  (cytosol)
   Genes: CDLVIII_RS01705 or CDLVIII_RS13600
   MetaNetX MNXR103215

13. Ribose-5-Phosphate Isomerase (RPI), EC 5.3.1.6
   alpha-D-Ribose 5-phosphate ⇌ D-ribulose 5-phosphate(2-)  (cytosol)
   Genes: (CDLVIII_RS24845 or CDLVIII_RS12865 or CDLVIII_RS05510 or CDLVIII_RS05030 or CDLVIII_RS07365) or (CDLVIII_RS03905 or CDLVIII_RS02695 or CDLVIII_RS12900)
   MetaNetX MNXR104084

14. Ribulose 5-Phosphate 3-Epimerase (RPE), EC 5.1.3.1
   D-ribulose 5-phosphate(2-) ⇌ D-xylulose 5-phosphate(2-)  (cytosol)
   Genes: CDLVIII_RS08940 or CDLVIII_RS02690 or CDLVIII_RS12390 or CDLVIII_RS02705
   KEGG R01529; MetaNetX MNXR104083

15. Ribokinase (RBK), EC 2.7.1.15
   ATP + D-ribose → ADP + H+ + alpha-D-Ribose 5-phosphate  (cytosol)
   Genes: CDLVIII_RS25670
   MetaNetX MNXR103431

16. D-Ribulokinase (RBK_D), EC 2.7.1.47
   ATP + D-ribulose → ADP + H+ + D-ribulose 5-phosphate(2-)  (cytosol)
   Genes: CDLVIII_RS06105

17. L-ribulokinase (L-ribulose) (RBK_L1), EC 2.7.1.16
   ATP + L-Ribulose → ADP + H+ + L-Ribulose 5-phosphate  (cytosol)
   Genes: CDLVIII_RS06105
   MetaNetX MNXR5448

18. Xylitol Dehydrogenase (D-Xyulose-Forming) (XYLTD_Dr), EC 1.1.1.9
   NAD+ + xylitol ⇌ H+ + NADH + D-xylulose  (cytosol)
   Genes: CDLVIII_RS27570
   MetaNetX MNXR84426

19. Xylulokinase (XYLK), EC 2.7.1.17
   ATP + D-xylulose → ADP + H+ + D-xylulose 5-phosphate(2-)  (cytosol)
   Genes: CDLVIII_RS04170
   KEGG R01639; MetaNetX MNXR105255

Genes: CDLVIII_RS25670, CDLVIII_RS23640, CDLVIII_RS25380, CDLVIII_RS04360, CDLVIII_RS17530, CDLVIII_RS17115, CDLVIII_RS22140, CDLVIII_RS25360, CDLVIII_RS12400, CDLVIII_RS28310, CDLVIII_RS07880, CDLVIII_RS23630, CDLVIII_RS01705, CDLVIII_RS13600, CDLVIII_RS06105, CDLVIII_RS08940, CDLVIII_RS02690, CDLVIII_RS12390, CDLVIII_RS02705, CDLVIII_RS24845, CDLVIII_RS12865, CDLVIII_RS05510, CDLVIII_RS05030, CDLVIII_RS07365, CDLVIII_RS03905, CDLVIII_RS02695, CDLVIII_RS12900, CDLVIII_RS03150, CDLVIII_RS04180, CDLVIII_RS06095, CDLVIII_RS04185, CDLVIII_RS06100, CDLVIII_RS12410, CDLVIII_RS28400, CDLVIII_RS02685, CDLVIII_RS28405, CDLVIII_RS12405, CDLVIII_RS02680, CDLVIII_RS04170, CDLVIII_RS27570